One subsystem of AGORA2 Escherichia coli str K 12 substr DH10B, a genome-scale metabolic model of Escherichia coli str K 12 substr DH10B, version 2.01: 10 reactions and 12 genes.

- L-alanine ⇌ D-alanine in the cytosol. Alanine Racemase (EC 5.1.1.1), encoded by 316385.7.1268.peg or 316385.7.4274.peg.
- 2 D-alanine + ATP → ADP + D-Alanyl-D-alanine + H+ + phosphate in the cytosol. D-alanine--D-alanine ligase (EC 6.3.2.4), no gene assigned.
- D-alanine + FAD + H2O → FADH2 + Ammonium + Pyruvate in the cytosol. D-Amino acid dehydrogenase (EC 1.4.99.1), encoded by ECDH10B_RS06400.
- N(omega)-(L-Arginino)succinate ⇌ L-arginine + Fumarate in the cytosol. Argininosuccinate Lyase (EC 4.3.2.1), encoded by 316385.7.1229_25.peg or 316385.7.4184_26.peg.
- L-aspartate + ATP + L-citrulline → AMP + N(omega)-(L-Arginino)succinate + H+ + Diphosphate in the cytosol. Argininosuccinate Synthase (EC 6.3.4.5), encoded by 316385.7.3370_23.peg.
- L-aspartate + ATP + L-glutamine + H2O → AMP + L-asparagine + L-glutamate + H+ + Diphosphate in the cytosol. Asparagine Synthase (Glutamine-Hydrolysing) (EC 6.3.5.4), encoded by 316385.7.742_11.peg.
- L-asparagine + H2O → L-aspartate + Ammonium in the cytosol. L-Asparagine Amidohydrolase / Cyanoamino Acid Metabolism / Nitrogen Metabolism Ec:3.5.1.1 Ec:3.5.1.38, encoded by 316385.7.1929_16.peg or 316385.7.3151_15.peg.
- L-aspartate + ATP + Ammonium → AMP + L-asparagine + H+ + Diphosphate in the cytosol. asparagine synthetase (EC 6.3.1.1), encoded by 316385.7.3968.peg.
- L-aspartate → Fumarate + Ammonium in the cytosol. L-aspartase (EC 4.3.1.1), encoded by ECDH10B_RS22105.
- 2-Oxoglutarate + L-aspartate ⇌ L-glutamate + Oxaloacetate in the cytosol. Aspartate Transaminase (EC 2.6.1.1), encoded by 316385.7.1010.peg.

Genes: 316385.7.1268.peg, 316385.7.4274.peg, 316385.7.1229_25.peg, 316385.7.4184_26.peg, 316385.7.3370_23.peg, 316385.7.742_11.peg, 316385.7.3968.peg, ECDH10B_RS22105, 316385.7.1010.peg, ECDH10B_RS06400, 316385.7.1929_16.peg, 316385.7.3151_15.peg

Subsystem: Alanine and aspartate metabolism